A KEGG organism pathway
Organism: Nocardioides sp. WV_118_6 (Prokaryotes > Bacteria > Actinomycetota > Nocardioides)
Genes are placed on KEGG's reference pathway by orthology. The organism may not use every step.
Only part of this genome's gene assignments is listed here.

## Reaction sequence 1 (genes listed for only part of it)
Step 1: D-Glucose 1-phosphate => dTDP-glucose. dTTP + D-Glucose 1-phosphate <=> Diphosphate + dTDP-glucose (R02328, EC 2.7.7.24). Catalysed by glucose-1-phosphate thymidylyltransferase: rfbA (ABFU82_23655).
Step 2: dTDP-glucose => dTDP-4-oxo-6-deoxy-D-glucose. dTDP-glucose <=> dTDP-4-oxo-6-deoxy-D-glucose + H2O (R06513, EC 4.2.1.46). Catalysed by dTDP-glucose 4,6-dehydratase: rfbB (ABFU82_23650).
Step 3: dTDP-4-oxo-6-deoxy-D-glucose => dTDP-4-dehydro-beta-L-rhamnose. Reaction R06514.
Step 4: dTDP-4-dehydro-beta-L-rhamnose => dTDP-L-rhamnose. Reaction R02777.

Name of this pathway: Streptomycin biosynthesis - Nocardioides sp. WV_118_6
KEGG pathway nocw00521
Class: Metabolism > Biosynthesis of other secondary metabolites

## Modules complete in this genome
- dTDP-L-Rha biosynthesis, Glc-1P => dTDP-L-Rha (M00793)
